1891207.3 (emmamglass/ProbioticsAndWomensHealth): Benzoate degradation
Organism: Thaumasiovibrio subtropicus
13 reactions and 19 genes.
The model file names no subsystems; reactions are grouped by the subsystem or pathway that their identifiers have in BiGG, VMH, KEGG or MetaCyc, so a group may be only a fragment of its pathway.
Identifiers like krs:EQG70_04350 are KEGG genes, often of other species, which seem to stand in for this genome's matching genes.

reaction | equation | compartment | EC | gene rule | PMID
rxn03897_c: benzoate 1,2-dioxygenase | NADH + O2 + H+ + Benzoate => cis-1,2-dihydroxybenzoate + NAD | cytosol | 1.14.12.10 | krs:EQG70_04350 | -
rxn03898_c: rxn03898 | NADPH + O2 + H+ + Benzoate => NADP + cis-1,2-dihydroxybenzoate | cytosol | 1.14.12.10 | krs:EQG70_04350 | -
rxn02483_c: 4-Carboxymuconolactone carboxy-lyase | 4-Carboxymuconolactone + H+ => CO2 + 3-oxoadipate-enol-lactone | cytosol | 4.1.1.44 | dge:Dgeo_2388 or vpa:VPA1141 or rbm:TEF_19220 or rsc:RCFBP_11121 | -
rxn02144_c: 4-Carboxymethylbut-3-en-4-olide enol-lactonohydrolase | 3-oxoadipate-enol-lactone + H2O <=> 3-Oxoadipate + H+ | cytosol | 3.1.1.24 | pgq:FK545_10920 or dge:Dgeo_2388 or bapi:BBC0122_014420 or fpl:Ferp_0905 or mbah:HYN46_01870 | -
rxn03089_c: 2-Hydroxy-4-oxobutane-1,2,4-tricarboxylate 2,3-hydro-lyase | 4-Carboxy-4-hydroxy-2-oxoadipate <=> 4-Oxalomesaconate + H2O | cytosol | 4.2.1.83 | pse:NH8B_3548 | -
rxn00587_c: Catechol:oxygen 2,3-oxidoreductase(decyclizing) | Catechol + O2 => 2-Hydroxymuconic semialdehyde + H+ | cytosol | 1.13.11.2 | halj:G9465_13870 | -
rxn07602_c: 2,3-dihydroxybenzenesulfonate 2,3-dioxygenase | 3-Sulfocatechol + H2O + O2 => 2 H+ + Sulfite + 2-Hydroxymuconate | cytosol | 1.13.11.2 | halj:G9465_13870 | -
rxn02788_c: 4-oxalocrotonate tautomerase | 2-Hydroxymuconate <=> 4-Oxalocrotonate | cytosol | 5.3.2.-, 5.3.2.6 | ajs:Ajs_0227 | -
rxn03617_c: 3-hydroxypimeloyl-CoA:NAD+ oxidoreductase | 3-Hydroxypimelyl-CoA + NAD <=> 3-Ketopimelyl-CoA + NADH + H+ | cytosol | 1.1.1.259 | pgb:H744_2c1167 or ppr:PBPRA0064 | -
rxn03866_c: dicarboxylate 3oxoacyl-coa thiolase (c7:0) | CoA + 3-Ketopimelyl-CoA <=> Acetyl-CoA + Glutaryl-CoA | cytosol | 2.3.1.- | pgb:H744_2c1166 or vfi:VF_0024 | -
rxn02369_c: 2-Carboxy-2,5-dihydro-5-oxofuran-2-acetate lyase (decyclizing) | 4-Carboxymuconolactone => 3-Carboxy-cis,cis-muconate + H+ | cytosol | 5.5.1.2 | pgb:H744_1c1355 | -
rxn00004_c: 4-Hydroxy-4-Methyl-2-Oxoglutarate Pyruvate-Lyase (Pyruvate-Forming) | Parapyruvate <=> 2 Pyruvate | cytosol | 4.1.3.17 | mll:B1R94_23490 or nml:Namu_3330 | -
rxn00255_c: 4-Carboxy-4-Hydroxy-2-Oxoadipate Oxaloacetate-Lyase (Pyruvate-Forming) | 4-Carboxy-4-hydroxy-2-oxoadipate <=> Pyruvate + Oxaloacetate | cytosol | 4.1.3.17 | mll:B1R94_23490 or nml:Namu_3330 | -